# Metabolic pathways - Haliotis asinina (tropical abalone) (part 3 of 9)
KEGG pathway hasi01100
Organism: Haliotis asinina (tropical abalone) (Eukaryotes > Animals > other Protostomes > Mollusks)
Projected from a reference pathway through KEGG orthologs, so not all of it need apply to this organism.
Only part of this genome's gene assignments is listed here.

## Inositol phosphate metabolism, PI=> PIP2 => Ins(1,4,5)P3 => Ins(1,3,4,5)P4 (module M00130, complete in this genome)
1) 1-Phosphatidyl-D-myo-inositol <=> 1-Phosphatidyl-1D-myo-inositol 4-phosphate. ATP + 1-Phosphatidyl-D-myo-inositol <=> ADP + 1-Phosphatidyl-1D-myo-inositol 4-phosphate (R03361, EC 2.7.1.67). Catalysed by phosphatidylinositol 4-kinase A: 137255762; phosphatidylinositol 4-kinase type 2: 137265521; phosphatidylinositol 4-kinase B: 137278500.
2) 1-Phosphatidyl-1D-myo-inositol 4-phosphate <=> 1-Phosphatidyl-D-myo-inositol 4,5-bisphosphate. ATP + 1-Phosphatidyl-1D-myo-inositol 4-phosphate <=> ADP + 1-Phosphatidyl-D-myo-inositol 4,5-bisphosphate (R03469, EC 2.7.1.68). Catalysed by 1-phosphatidylinositol-4-phosphate 5-kinase: 137259760; phosphatidylinositol-4-phosphate 5-kinase-like protein 1: 137273433.
3) 1-Phosphatidyl-D-myo-inositol 4,5-bisphosphate <=> D-myo-Inositol 1,4,5-trisphosphate. 1-Phosphatidyl-D-myo-inositol 4,5-bisphosphate + H2O <=> D-myo-Inositol 1,4,5-trisphosphate + 1,2-Diacyl-sn-glycerol (R03435, EC 3.1.4.11). Catalysed by phosphatidylinositol phospholipase C, gamma-1: 137257711; phosphatidylinositol phospholipase C, delta: 137262194; phosphatidylinositol phospholipase C, epsilon: 137265750.
4) D-myo-Inositol 1,4,5-trisphosphate <=> 1D-myo-Inositol 1,3,4,5-tetrakisphosphate. ATP + D-myo-Inositol 1,4,5-trisphosphate <=> ADP + 1D-myo-Inositol 1,3,4,5-tetrakisphosphate (R03433, EC 2.7.1.127). Catalysed by 1D-myo-inositol-triphosphate 3-kinase: 137293876.

## Glycosaminoglycan biosynthesis, linkage tetrasaccharide (module M00057, complete in this genome)
1) [Protein]-L-serine <=> (Xyl)1 (Ser)1. UDP-D-xylose + [Protein]-L-serine <=> UDP + G00154 (R05925, EC 2.4.2.26). Catalysed by protein xylosyltransferase: 137285347.
2) (Xyl)1 (Ser)1 <=> (Gal)1 (Xyl)1 (Ser)1. UDP-D-galactose + G00154 <=> UDP + G00155 (R05926, EC 2.4.1.133). Catalysed by xylosylprotein 4-beta-galactosyltransferase: 137261567.
3) (Gal)1 (Xyl)1 (Ser)1 <=> (Gal)2 (Xyl)1 (Ser)1. UDP-D-galactose + G00155 <=> UDP + G00156 (R05927, EC 2.4.1.134). Catalysed by galactosylxylosylprotein 3-beta-galactosyltransferase: 137267931.
4) (Gal)2 (Xyl)1 (Ser)1 <=> (Gal)2 (GlcA)1 (Xyl)1 (Ser)1. UDP-D-glucuronate + G00156 <=> UDP + G00157 (R05928, EC 2.4.1.135). Catalysed by galactosylgalactosylxylosylprotein 3-beta-glucuronosyltransferase 3: 137294472, 137294538, 137295262.

## Histidine degradation, histidine => N-formiminoglutamate => glutamate (module M00045, complete in this genome)
1) L-Histidine <=> Urocanate. L-Histidine <=> Urocanate + Ammonia (R01168, EC 4.3.1.3). Catalysed by histidine ammonia-lyase: 137297405.
2) Urocanate <=> 4-Imidazolone-5-propanoate. 4-Imidazolone-5-propanoate <=> Urocanate + H2O (R02914, EC 4.2.1.49). Catalysed by urocanate hydratase: 137297080.
3) 4-Imidazolone-5-propanoate <=> N-Formimino-L-glutamate. 4-Imidazolone-5-propanoate + H2O <=> N-Formimino-L-glutamate (R02288, EC 3.5.2.7). Catalysed by imidazolonepropionase: 137297406.
4) N-Formimino-L-glutamate <=> N-Formyl-L-glutamate. Reaction R02286.
5) N-Formyl-L-glutamate <=> L-Glutamate. Reaction R00525.
- Alternative to steps 4-5: N-Formimino-L-glutamate <=> L-Glutamate. 5-Formiminotetrahydrofolate + L-Glutamate <=> Tetrahydrofolate + N-Formimino-L-glutamate (R02287, EC 2.1.2.5). Catalysed by glutamate formiminotransferase / formiminotetrahydrofolate cyclodeaminase: 137256231.

## Glycine cleavage system (module M00621, complete in this genome)
1) Glycine + Lipoylprotein <=> [Protein]-S8-aminomethyldihydrolipoyllysine + CO2 (R03425, EC 1.4.4.2). Catalysed by glycine cleavage system P protein (glycine dehydrogenase): 137290624.
2) [Protein]-S8-aminomethyldihydrolipoyllysine + Tetrahydrofolate <=> Dihydrolipoylprotein + 5,10-Methylenetetrahydrofolate + Ammonia (R04125, EC 2.1.2.10). Catalysed by glycine cleavage system T protein (aminomethyltransferase): 137296709.
3) Dihydrolipoylprotein <=> Lipoylprotein. Dihydrolipoylprotein + NAD+ <=> Lipoylprotein + NADH + H+ (R03815, EC 1.8.1.4). Catalysed by dihydrolipoyl dehydrogenase: 137295533.
4) From the substrate of step 2: Glycine + Tetrahydrofolate <=> Ammonia + 5,10-Methylenetetrahydrofolate. Glycine + Tetrahydrofolate + NAD+ <=> 5,10-Methylenetetrahydrofolate + Ammonia + CO2 + NADH + H+ (R01221, EC 1.4.1.27). Catalysed by glycine cleavage system P protein (glycine dehydrogenase): 137290624; dihydrolipoyl dehydrogenase: 137295533; glycine cleavage system T protein (aminomethyltransferase): 137296709; glycine cleavage system H protein: 137258327.

## Fatty acid biosynthesis, initiation (module M00082, complete in this genome)
1) Acetyl-CoA <=> Malonyl-CoA. ATP + Acetyl-CoA + HCO3- <=> ADP + Orthophosphate + Malonyl-CoA (R00742, EC 6.4.1.2). Catalysed by acetyl-CoA carboxylase / biotin carboxylase 1: 137287453.
2) Malonyl-CoA <=> Malonyl-[acyl-carrier protein]. Malonyl-CoA + Acyl-carrier protein <=> CoA + Malonyl-[acyl-carrier protein] (R01626, EC 2.3.1.39, 2.3.1.85). Catalysed by [acyl-carrier-protein] S-malonyltransferase: 137257878; fatty acid synthase, animal type: 137283444.
3) From the substrate of step 1: Acetyl-CoA <=> Acetyl-[acyl-carrier protein]. Acetyl-CoA + Acyl-carrier protein <=> CoA + Acetyl-[acyl-carrier protein] (R01624, EC 2.3.1.85). Catalysed by fatty acid synthase, animal type: 137283444.
4) Acetyl-[acyl-carrier protein] + Malonyl-[acyl-carrier protein] <=> Acetoacetyl-[acp]. Reaction R04355 (137283444, 137293741), as in step 1 of module M00083.

## Triacylglycerol biosynthesis (module M00089, complete in this genome)
1) sn-Glycerol 3-phosphate <=> 1-Acyl-sn-glycerol 3-phosphate. sn-Glycerol 3-phosphate + Acyl-CoA <=> 1-Acyl-sn-glycerol 3-phosphate + CoA (R00851, EC 2.3.1.15). Catalysed by glycerol-3-phosphate O-acyltransferase 1/2: 137265833.
2) 1-Acyl-sn-glycerol 3-phosphate <=> Phosphatidate. Phosphatidate + CoA <=> 1-Acyl-sn-glycerol 3-phosphate + Acyl-CoA (R02241, EC 2.3.1.51). Catalysed by lysocardiolipin and lysophospholipid acyltransferase: 137294878; lysophosphatidic acid acyltransferase / lysophosphatidylinositol acyltransferase: 137287609; lysophosphatidiate acyltransferase: 137290764.
3) Phosphatidate <=> 1,2-Diacyl-sn-glycerol. Phosphatidate + H2O <=> 1,2-Diacyl-sn-glycerol + Orthophosphate (R02239, EC 3.1.3.4). Catalysed by phospholipid phosphatase: 137261152, 137261190; phosphatidate phosphatase LPIN: 137277497.
4) 1,2-Diacyl-sn-glycerol <=> Triacylglycerol. Triacylglycerol + CoA <=> 1,2-Diacyl-sn-glycerol + Acyl-CoA (R02251, EC 2.3.1.20). Catalysed by diacylglycerol O-acyltransferase 1: 137259033.

## Tetrahydrobiopterin biosynthesis, GTP => BH4 (module M00842, complete in this genome)
1) GTP <=> Formamidopyrimidine nucleoside triphosphate. GTP + H2O <=> Formamidopyrimidine nucleoside triphosphate (R00428, EC 3.5.4.16). Catalysed by GTP cyclohydrolase IA: 137293540.
2) Formamidopyrimidine nucleoside triphosphate <=> 2,5-Diaminopyrimidine nucleoside triphosphate. Formamidopyrimidine nucleoside triphosphate + H2O <=> 2,5-Diaminopyrimidine nucleoside triphosphate + Formate (R05046, EC 3.5.4.16). Catalysed by GTP cyclohydrolase IA: 137293540.
3) 2,5-Diaminopyrimidine nucleoside triphosphate <=> 2,5-Diamino-6-(5'-triphosphoryl-3',4'-trihydroxy-2'-oxopentyl)-amino-4-oxopyrimidine (R05048, EC 3.5.4.16). Catalysed by GTP cyclohydrolase IA: 137293540.
4) 2,5-Diamino-6-(5'-triphosphoryl-3',4'-trihydroxy-2'-oxopentyl)-amino-4-oxopyrimidine <=> 7,8-Dihydroneopterin 3'-triphosphate. 7,8-Dihydroneopterin 3'-triphosphate + H2O <=> 2,5-Diamino-6-(5'-triphosphoryl-3',4'-trihydroxy-2'-oxopentyl)-amino-4-oxopyrimidine (R04639, EC 3.5.4.16). Catalysed by GTP cyclohydrolase IA: 137293540.
5) 7,8-Dihydroneopterin 3'-triphosphate <=> 6-Pyruvoyltetrahydropterin. Reaction R04286.
6) 6-Pyruvoyltetrahydropterin <=> Tetrahydrobiopterin. Reaction R08208.

## UDP-GlcNAc biosynthesis, eukaryotes, Fru-6P => UDP-GlcNAc (module M00892, complete in this genome)
1) D-Fructose 6-phosphate <=> D-Glucosamine 6-phosphate. L-Glutamine + D-Fructose 6-phosphate <=> L-Glutamate + D-Glucosamine 6-phosphate (R00768, EC 2.6.1.16). Catalysed by glutamine---fructose-6-phosphate transaminase (isomerizing): 137285192.
2) D-Glucosamine 6-phosphate <=> N-Acetyl-D-glucosamine 6-phosphate. Acetyl-CoA + D-Glucosamine 6-phosphate <=> CoA + N-Acetyl-D-glucosamine 6-phosphate (R02058, EC 2.3.1.4). Catalysed by glucosamine-phosphate N-acetyltransferase: 137295090.
3) N-Acetyl-D-glucosamine 6-phosphate <=> N-Acetyl-alpha-D-glucosamine 1-phosphate (R08193, EC 5.4.2.3). Catalysed by phosphoacetylglucosamine mutase: 137265536.
4) N-Acetyl-alpha-D-glucosamine 1-phosphate <=> UDP-N-acetyl-alpha-D-glucosamine. UTP + N-Acetyl-alpha-D-glucosamine 1-phosphate <=> Diphosphate + UDP-N-acetyl-alpha-D-glucosamine (R00416, EC 2.7.7.23). Catalysed by UDP-N-acetylglucosamine/UDP-N-acetylgalactosamine diphosphorylase: 137261053.

## GABA (gamma-Aminobutyrate) shunt (module M00027, complete in this genome)
1) L-Glutamate <=> 4-Aminobutanoate. L-Glutamate <=> 4-Aminobutanoate + CO2 (R00261, EC 4.1.1.15). Catalysed by glutamate decarboxylase: 137299015.
2) 4-Aminobutanoate <=> Succinate semialdehyde. 4-Aminobutanoate + 2-Oxoglutarate <=> Succinate semialdehyde + L-Glutamate (R01648, EC 2.6.1.19). Catalysed by 4-aminobutyrate aminotransferase / (S)-3-amino-2-methylpropionate transaminase: 137284616.
3) Succinate semialdehyde <=> Succinate. Succinate semialdehyde + NAD+ + H2O <=> Succinate + NADH + H+ (R00713, EC 1.2.1.24). Catalysed by succinate-semialdehyde dehydrogenase: 137296874.

## C10-C20 isoprenoid biosynthesis, non-plant eukaryotes (module M00367, complete in this genome)
1) Dimethylallyl diphosphate + Isopentenyl diphosphate <=> Geranyl diphosphate. Dimethylallyl diphosphate + Isopentenyl diphosphate <=> Diphosphate + Geranyl diphosphate (R01658, EC 2.5.1.1). Catalysed by farnesyl diphosphate synthase: 137261733; geranylgeranyl diphosphate synthase, type III: 137283517.
2) Geranyl diphosphate + Isopentenyl diphosphate <=> trans,trans-Farnesyl diphosphate. Geranyl diphosphate + Isopentenyl diphosphate <=> Diphosphate + trans,trans-Farnesyl diphosphate (R02003, EC 2.5.1.10). Catalysed by farnesyl diphosphate synthase: 137261733; geranylgeranyl diphosphate synthase, type III: 137283517.
3) trans,trans-Farnesyl diphosphate + Isopentenyl diphosphate <=> Geranylgeranyl diphosphate. trans,trans-Farnesyl diphosphate + Isopentenyl diphosphate <=> Diphosphate + Geranylgeranyl diphosphate (R02061, EC 2.5.1.29). Catalysed by geranylgeranyl diphosphate synthase, type III: 137283517.

## Inositol phosphate metabolism, Ins(1,3,4)P3 => phytate (module M00132, complete in this genome)
1) 1D-myo-Inositol 1,3,4-trisphosphate <=> 1D-myo-Inositol 1,3,4,6-tetrakisphosphate. ATP + 1D-myo-Inositol 1,3,4-trisphosphate <=> ADP + 1D-myo-Inositol 1,3,4,6-tetrakisphosphate (R03429, EC 2.7.1.159). Catalysed by inositol-1,3,4-trisphosphate 5/6-kinase / inositol-tetrakisphosphate 1-kinase: 137293693.
2) 1D-myo-Inositol 1,3,4,6-tetrakisphosphate <=> 1D-myo-Inositol 1,3,4,5,6-pentakisphosphate. ATP + 1D-myo-Inositol 1,3,4,6-tetrakisphosphate <=> ADP + 1D-myo-Inositol 1,3,4,5,6-pentakisphosphate (R03478, EC 2.7.1.140). Catalysed by inositol-polyphosphate multikinase: 137284647.
3) 1D-myo-Inositol 1,3,4,5,6-pentakisphosphate <=> Phytic acid. Phytic acid + ADP <=> 1D-myo-Inositol 1,3,4,5,6-pentakisphosphate + ATP (R05202, EC 2.7.1.158). Catalysed by inositol-pentakisphosphate 2-kinase: 137296791.

## Glycosaminoglycan biosynthesis, chondroitin sulfate backbone (module M00058, complete in this genome)
1) (Gal)2 (GlcA)1 (Xyl)1 (Ser)1 <=> (Gal)2 (GalNAc)1 (GlcA)1 (Xyl)1 (Ser)1. UDP-N-acetyl-D-galactosamine + G00157 <=> UDP + G00158 (R05929, EC 2.4.1.174). Catalysed by chondroitin sulfate N-acetylgalactosaminyltransferase 1/2: 137283410.
2) (Gal)2 (GalNAc)1 (GlcA)1 (Xyl)1 (Ser)1 <=> (Gal)2 (GalNAc)1 (GlcA)2 (Xyl)1 (Ser)1. UDP-D-glucuronate + G00158 <=> UDP + G00159 (R05931, EC 2.4.1.226). Catalysed by chondroitin polymerizing factor: 137255693; chondroitin sulfate synthase: 137278223.
3) (Gal)2 (GalNAc)1 (GlcA)2 (Xyl)1 (Ser)1 <=> (Gal)2 (GalNAc)2 (GlcA)2 (Xyl)1 (Ser)1. UDP-N-acetyl-D-galactosamine + G00159 <=> UDP + G00160 (R05932, EC 2.4.1.175). Catalysed by chondroitin polymerizing factor: 137255693; chondroitin sulfate synthase: 137278223.

## Glycosaminoglycan biosynthesis, heparan sulfate backbone (module M00059, complete in this genome)
1) (Gal)2 (GlcA)1 (Xyl)1 (Ser)1 <=> (Gal)2 (GlcA)1 (GlcNAc)1 (Xyl)1 (Ser)1. UDP-N-acetyl-D-glucosamine + G00157 <=> UDP + G00162 (R05930, EC 2.4.1.223). Catalysed by alpha-1,4-N-acetylglucosaminyltransferase EXTL3: 137278551.
2) (Gal)2 (GlcA)1 (GlcNAc)1 (Xyl)1 (Ser)1 <=> (Gal)2 (GlcA)2 (GlcNAc)1 (Xyl)1 (Ser)1. UDP-D-glucuronate + G00162 <=> UDP + G00163 (R05935, EC 2.4.1.225). Catalysed by glucuronyl/N-acetylglucosaminyl transferase EXT1: 137277473; glucuronyl/N-acetylglucosaminyl transferase EXT2: 137286532.
3) (Gal)2 (GlcA)2 (GlcNAc)1 (Xyl)1 (Ser)1 <=> (Gal)2 (GlcA)2 (GlcNAc)2 (Xyl)1 (Ser)1. UDP-N-acetyl-D-glucosamine + G00163 <=> UDP + G00164 (R05936, EC 2.4.1.224). Catalysed by alpha-1,4-N-acetylglucosaminyltransferase EXTL3: 137278551.

## Catecholamine biosynthesis, tyrosine => dopamine => noradrenaline => adrenaline (module M00042, complete in this genome)
1) L-Tyrosine <=> 3,4-Dihydroxy-L-phenylalanine. Tetrahydrobiopterin + L-Tyrosine + Oxygen <=> 3,4-Dihydroxy-L-phenylalanine + Dihydrobiopterin + H2O (R01815, EC 1.14.16.2). Catalysed by tyrosine 3-monooxygenase: 137288141.
2) 3,4-Dihydroxy-L-phenylalanine <=> Dopamine. Reaction R02080.
3) Dopamine <=> L-Noradrenaline. Dopamine + 2 Ascorbate + Oxygen <=> L-Noradrenaline + 2 Monodehydroascorbate + H2O (R02535, EC 1.14.17.1). Catalysed by dopamine beta-monooxygenase: 137271804.
4) L-Noradrenaline <=> L-Adrenaline. S-Adenosyl-L-methionine + L-Noradrenaline <=> S-Adenosyl-L-homocysteine + L-Adrenaline (R02533, EC 2.1.1.28). Catalysed by phenylethanolamine N-methyltransferase: 137281677, 137294332.

## Acylglycerol degradation (module M00098, complete in this genome)
1) Triacylglycerol <=> 1,2-Diacyl-sn-glycerol. Triacylglycerol + H2O <=> 1,2-Diacyl-sn-glycerol + Fatty acid (R02250, EC 3.1.1.3). Catalysed by bile salt-stimulated lipase: 137268587; pancreatic triacylglycerol lipase: 137292098; pancreatic lipase-related protein 2: 137291565; patatin-like phospholipase domain-containing protein 2: 137261348.
2) 1,2-Diacyl-sn-glycerol <=> 1-Acylglycerol. 1,2-Diacyl-sn-glycerol + H2O <=> 1-Acylglycerol + Fatty acid (R02687, EC 3.1.1.3). Catalysed by bile salt-stimulated lipase: 137268587; pancreatic triacylglycerol lipase: 137292098; pancreatic lipase-related protein 2: 137291565; patatin-like phospholipase domain-containing protein 2: 137261348.
3) 1-Acylglycerol <=> Glycerol. 1-Acylglycerol + H2O <=> Glycerol + Fatty acid (R01351, EC 3.1.1.23). Catalysed by acylglycerol lipase: 137295917; abhydrolase domain-containing protein 16A: 137273362.

## Sphingosine biosynthesis (module M00099, complete in this genome)
1) Palmitoyl-CoA <=> 3-Dehydrosphinganine. Reaction R01281.
2) 3-Dehydrosphinganine <=> Sphinganine. Sphinganine + NADP+ <=> 3-Dehydrosphinganine + NADPH + H+ (R02978, EC 1.1.1.102). Catalysed by 3-dehydrosphinganine reductase: 137258853.
3) Sphinganine <=> Dihydroceramide. Acyl-CoA + Sphinganine <=> CoA + Dihydroceramide (R06517, EC 2.3.1.291). Catalysed by sphingoid base N-palmitoyltransferase: 137255622.
4) Dihydroceramide <=> N-Acylsphingosine. Reaction R06519.
5) N-Acylsphingosine <=> Sphingosine. N-Acylsphingosine + H2O <=> Fatty acid + Sphingosine (R01494, EC 3.5.1.23). Catalysed by neutral ceramidase: 137283336.

## Propanoyl-CoA metabolism, propanoyl-CoA => succinyl-CoA (module M00741, complete in this genome)
1) Propanoyl-CoA <=> (S)-Methylmalonyl-CoA. ATP + Propanoyl-CoA + HCO3- <=> ADP + Orthophosphate + (S)-Methylmalonyl-CoA (R01859, EC 6.4.1.3). Catalysed by propionyl-CoA carboxylase alpha subunit: 137281278; propionyl-CoA carboxylase beta subunit: 137281598.
2) (S)-Methylmalonyl-CoA <=> (R)-Methylmalonyl-CoA. (R)-Methylmalonyl-CoA <=> (S)-Methylmalonyl-CoA (R02765, EC 5.1.99.1). Catalysed by methylmalonyl-CoA/ethylmalonyl-CoA epimerase: 137279179.
3) (R)-Methylmalonyl-CoA <=> Succinyl-CoA (R00833, EC 5.4.99.2). Catalysed by methylmalonyl-CoA mutase: 137281844.

## UDP-Glc biosynthesis, Glc => UDP-Glc (module M00549, complete in this genome)
1) alpha-D-Glucose <=> alpha-D-Glucose 6-phosphate. Reaction R01786 (137266029, 137266031, 137286334), as in step 1 of module M00001.
2) alpha-D-Glucose 6-phosphate <=> D-Glucose 1-phosphate. D-Glucose 1-phosphate <=> alpha-D-Glucose 6-phosphate (R00959, EC 5.4.2.2). Catalysed by phosphoglucomutase: 137292195; phosphoglucomutase / phosphopentomutase: 137274487.
3) D-Glucose 1-phosphate <=> UDP-glucose. UTP + D-Glucose 1-phosphate <=> Diphosphate + UDP-glucose (R00289, EC 2.7.7.9). Catalysed by UTP--glucose-1-phosphate uridylyltransferase: 137293416.

## Betaine biosynthesis, choline => betaine (module M00555, complete in this genome)
1) Choline <=> Betaine aldehyde. Choline + Acceptor <=> Betaine aldehyde + Reduced acceptor (R01025, EC 1.1.99.1). Catalysed by choline dehydrogenase: 137258857.
2) Betaine aldehyde <=> Betaine. Betaine aldehyde + NAD+ + H2O <=> Betaine + NADH + 2 H+ (R02565, EC 1.2.1.8). Catalysed by aldehyde dehydrogenase family 7 member A1: 137278564. Alternatively: Betaine aldehyde + NADP+ + H2O <=> Betaine + NADPH + 2 H+ (R02566, EC 1.2.1.8). Catalysed by aldehyde dehydrogenase family 7 member A1: 137278564.

## Galactose degradation, Leloir pathway, galactose => alpha-D-glucose-1P (module M00632, complete in this genome)
1) D-Galactose <=> alpha-D-Galactose (R10619, EC 5.1.3.3). Catalysed by aldose 1-epimerase: 137293856, 137293858, 137295455.
2) alpha-D-Galactose <=> alpha-D-Galactose 1-phosphate. ATP + alpha-D-Galactose <=> ADP + alpha-D-Galactose 1-phosphate (R01092, EC 2.7.1.6). Catalysed by galactokinase: 137268126.
3) alpha-D-Galactose 1-phosphate + UDP-glucose <=> UDP-alpha-D-galactose + D-Glucose 1-phosphate. UDP-glucose + alpha-D-Galactose 1-phosphate <=> D-Glucose 1-phosphate + UDP-alpha-D-galactose (R00955, EC 2.7.7.12). Catalysed by UDPglucose--hexose-1-phosphate uridylyltransferase: 137277377.
4) UDP-alpha-D-galactose <=> UDP-glucose. Reaction R00291.

## Keratan sulfate degradation (module M00079, complete in this genome)
1) Keratan sulfate <=> (Gal)2 (GlcNAc)2 (S)3. Reaction R07805.
2) (Gal)2 (GlcNAc)2 (S)3 <=> (Gal)2 (GlcNAc)2 (S)2. G01945 + H2O <=> G01977 + Sulfate (R07806, EC 3.1.6.4). Catalysed by N-acetylgalactosamine-6-sulfatase: 137258398.
3) (Gal)2 (GlcNAc)2 (S)2 <=> (Gal)1 (GlcNAc)2 (S)2. Reaction R07807.
4) (Gal)1 (GlcNAc)2 (S)2 <=> (Gal)1 (GlcNAc)2 (S)1. Reaction R07808.
5) (Gal)1 (GlcNAc)2 (S)1 <=> (Gal)1 (GlcNAc)1 (S)1. G13074 + H2O <=> G01391 + N-Acetyl-D-glucosamine (R07809, EC 3.2.1.52). Catalysed by hexosaminidase: 137266466.
- Alternative to steps 4-5: (Gal)1 (GlcNAc)2 (S)2 <=> (Gal)1 (GlcNAc)1 (S)1. G13073 + H2O <=> G01391 + N-Acetyl-D-glucosamine 6-sulfate (R07810, EC 3.2.1.52). Catalysed by hexosaminidase: 137266466.

## Phosphatidylcholine (PC) biosynthesis, PE => PC (module M00091, complete in this genome)
1) Phosphatidylethanolamine <=> Phosphatidyl-N-methylethanolamine. S-Adenosyl-L-methionine + Phosphatidylethanolamine <=> S-Adenosyl-L-homocysteine + Phosphatidyl-N-methylethanolamine (R02056, EC 2.1.1.17). Catalysed by phosphatidylethanolamine/phosphatidyl-N-methylethanolamine N-methyltransferase: 137259854.
2) Phosphatidyl-N-methylethanolamine <=> Phosphatidyl-N-dimethylethanolamine. S-Adenosyl-L-methionine + Phosphatidyl-N-methylethanolamine <=> S-Adenosyl-L-homocysteine + Phosphatidyl-N-dimethylethanolamine (R03424, EC 2.1.1.71). Catalysed by phosphatidylethanolamine/phosphatidyl-N-methylethanolamine N-methyltransferase: 137259854.
3) Phosphatidyl-N-dimethylethanolamine <=> Phosphatidylcholine. S-Adenosyl-L-methionine + Phosphatidyl-N-dimethylethanolamine <=> S-Adenosyl-L-homocysteine + Phosphatidylcholine (R01320, EC 2.1.1.71). Catalysed by phosphatidylethanolamine/phosphatidyl-N-methylethanolamine N-methyltransferase: 137259854.

## Glycogen biosynthesis, glucose-1P => glycogen/starch (module M00854, complete in this genome)
1) D-Glucose 1-phosphate <=> UDP-glucose. Reaction R00289 (137293416), as in step 3 of module M00549.
2) UDP-glucose <=> Amylose. UDP-glucose + Amylose <=> UDP + Amylose (R00292, EC 2.4.1.11). Catalysed by glycogen synthase: 137261453; glycogenin: 137298368.
3) From the substrate of step 1: D-Glucose 1-phosphate <=> ADP-glucose. Reaction R00948.
4) ADP-glucose <=> Amylose. Reaction R02421.
5) Amylose <=> Starch (R02110, EC 2.4.1.18). Catalysed by 1,4-alpha-glucan branching enzyme: 137260623.

## Lipoic acid biosynthesis, animals and bacteria, octanoyl-ACP => dihydrolipoyl-H => dihydrolipoyl-E2 (module M00883, complete in this genome)
1) Octanoyl-[acp] <=> [Glycine cleavage system H]-N6-octanoyl-L-lysine. Octanoyl-[acp] + Glycine cleavage system H <=> [Glycine cleavage system H]-N6-octanoyl-L-lysine + Acyl-carrier protein (R12428, EC 2.3.1.181). Catalysed by lipoyl(octanoyl) transferase 2: 137281880.
2) [Glycine cleavage system H]-N6-octanoyl-L-lysine <=> Dihydrolipoylprotein. [Glycine cleavage system H]-N6-octanoyl-L-lysine + [Fe-S] cluster scaffold protein carrying a [4Fe-4S]2+ cluster + 2 S-Adenosyl-L-methionine + 2 Reduced [2Fe-2S] ferredoxin + 8 H+ <=> Dihydrolipoylprotein + [Fe-S] cluster scaffold protein + 2 Hydrogen sulfide + 4 Fe2+ + 2 L-Methionine + 2 5'-Deoxyadenosine + 2 Oxidized [2Fe-2S] ferredoxin (R12424, EC 2.8.1.8). Catalysed by lipoyl synthase: 137261626.
3) Dihydrolipoylprotein <=> Enzyme N6-(dihydrolipoyl)lysine. Dihydrolipoylprotein + Lipoyl-carrier protein E2 <=> Glycine cleavage system H + Enzyme N6-(dihydrolipoyl)lysine (R12432, EC 2.3.1.204). Catalysed by lipoyltransferase 1: 137278532.

## GPI-anchor remodeling (module M00983, complete in this genome)
1) C22970 <=> C22971. C22970 + H2O <=> C22971 + Hexadecanoic acid (R13398, EC 3.-.-.-). Catalysed by GPI inositol-deacylase: 137284436.
2) C22971 <=> C22963. C22971 + H2O <=> C22963 + Ethanolamine phosphate (R13399, EC 3.1.-.-). Catalysed by ethanolamine phosphate phosphodiesterase: 137258816.
3) C22963 <=> C22964. C22963 + H2O <=> C22964 + Unsaturated fatty acid (R13394, EC 3.1.1.-). Catalysed by post-GPI attachment to proteins factor 3: 137255719.
4) C22964 <=> C22965. Reaction R13396.

## GABA biosynthesis, eukaryotes, putrescine => GABA (module M00135, complete in this genome)
1) Putrescine <=> N-Acetylputrescine. Reaction R01156.
2) N-Acetylputrescine <=> N4-Acetylaminobutanal. N-Acetylputrescine + H2O + Oxygen <=> N4-Acetylaminobutanal + Ammonia + Hydrogen peroxide (R04025, EC 1.4.3.4). Catalysed by monoamine oxidase: 137269804, 137281579, 137284409, 137284410.
3) N4-Acetylaminobutanal <=> 4-Acetamidobutanoate. N4-Acetylaminobutanal + NAD+ + H2O <=> 4-Acetamidobutanoate + NADH + H+ (R05050, EC 1.2.1.3). Catalysed by aldehyde dehydrogenase (NAD+): 137278664; aldehyde dehydrogenase family 9 member A1: 137256118; aldehyde dehydrogenase family 7 member A1: 137278564.
4) 4-Acetamidobutanoate <=> 4-Aminobutanoate. Reaction R01987.

## Glutathione biosynthesis, glutamate => glutathione (module M00118, complete in this genome)
1) L-Glutamate <=> gamma-L-Glutamyl-L-cysteine. ATP + L-Glutamate + L-Cysteine <=> ADP + Orthophosphate + gamma-L-Glutamyl-L-cysteine (R00894, EC 6.3.2.2). Catalysed by glutamate---cysteine ligase catalytic subunit: 137277445; glutamate---cysteine ligase regulatory subunit: 137273616.
2) gamma-L-Glutamyl-L-cysteine <=> Glutathione. ATP + gamma-L-Glutamyl-L-cysteine + Glycine <=> ADP + Orthophosphate + Glutathione (R00497, EC 6.3.2.3). Catalysed by glutathione synthase: 137258361.

## Proline biosynthesis, glutamate => proline (module M00015, complete in this genome)
1) L-Glutamate <=> L-Glutamyl 5-phosphate. ATP + L-Glutamate <=> ADP + L-Glutamyl 5-phosphate (R00239, EC 2.7.2.11). Catalysed by delta-1-pyrroline-5-carboxylate synthetase: 137265849.
2) L-Glutamyl 5-phosphate <=> L-Glutamate 5-semialdehyde. L-Glutamate 5-semialdehyde + Orthophosphate + NADP+ <=> L-Glutamyl 5-phosphate + NADPH + H+ (R03313, EC 1.2.1.41). Catalysed by delta-1-pyrroline-5-carboxylate synthetase: 137265849.
3) L-Glutamate 5-semialdehyde <=> (S)-1-Pyrroline-5-carboxylate. L-Glutamate 5-semialdehyde <=> (S)-1-Pyrroline-5-carboxylate + H2O (R03314). Non-enzymatic.
4) (S)-1-Pyrroline-5-carboxylate <=> L-Proline. Reaction R01251.

## Phosphatidylcholine (PC) biosynthesis, choline => PC (module M00090, complete in this genome)
1) Choline <=> Choline phosphate. Reaction R01021.
2) Choline phosphate <=> CDP-choline. CTP + Choline phosphate <=> Diphosphate + CDP-choline (R01890, EC 2.7.7.15). Catalysed by choline-phosphate cytidylyltransferase: 137281593.
3) CDP-choline <=> Phosphatidylcholine. CDP-choline + 1,2-Diacyl-sn-glycerol <=> CMP + Phosphatidylcholine (R01321, EC 2.7.8.2). Catalysed by choline/ethanolamine phosphotransferase: 137261400.

## Phosphatidylethanolamine (PE) biosynthesis, ethanolamine => PE (module M00092, complete in this genome)
1) Ethanolamine <=> Ethanolamine phosphate. ATP + Ethanolamine <=> ADP + Ethanolamine phosphate (R01468, EC 2.7.1.82). Catalysed by ethanolamine kinase: 137261159.
2) Ethanolamine phosphate <=> CDP-ethanolamine. Reaction R02038.
3) CDP-ethanolamine <=> Phosphatidylethanolamine. CDP-ethanolamine + 1,2-Diacyl-sn-glycerol <=> CMP + Phosphatidylethanolamine (R02057, EC 2.7.8.1). Catalysed by ethanolaminephosphotransferase: 137290893; choline/ethanolamine phosphotransferase: 137261400.

## Glycogen degradation, glycogen => glucose-6P (module M00855, complete in this genome)
1) Starch <=> D-Glucose 1-phosphate. Starch + Orthophosphate <=> Amylose + D-Glucose 1-phosphate (R02111, EC 2.4.1.1). Catalysed by glycogen phosphorylase: 137294588; glycogen debranching enzyme: 137290476.
2) D-Glucose 1-phosphate <=> D-Glucose 6-phosphate (R08639, EC 5.4.2.2). Catalysed by phosphoglucomutase: 137292195.

## Proline degradation, proline => glutamate (module M00970, complete in this genome)
1) L-Proline <=> (S)-1-Pyrroline-5-carboxylate. L-Proline + Quinone <=> (S)-1-Pyrroline-5-carboxylate + Hydroquinone (R01253, EC 1.5.5.2). Catalysed by proline dehydrogenase: 137255163.
2) (S)-1-Pyrroline-5-carboxylate <=> L-Glutamate 5-semialdehyde. L-Glutamate 5-semialdehyde <=> (S)-1-Pyrroline-5-carboxylate + H2O (R03314). Non-enzymatic.
3) L-Glutamate 5-semialdehyde <=> L-Glutamate. L-Glutamate 5-semialdehyde + NADP+ + H2O <=> L-Glutamate + NADPH + H+ (R13148, EC 1.2.1.88). Catalysed by 1-pyrroline-5-carboxylate dehydrogenase: 137268624.

## GDP-L-Fuc biosynthesis, GDP-Man => GDP-L-Fuc (module M01016, complete in this genome)
1) GDP-mannose <=> GDP-4-dehydro-6-deoxy-D-mannose. GDP-mannose <=> GDP-4-dehydro-6-deoxy-D-mannose + H2O (R00888, EC 4.2.1.47). Catalysed by GDPmannose 4,6-dehydratase: 137257961.
2) GDP-4-dehydro-6-deoxy-D-mannose <=> GDP-L-fucose. GDP-L-fucose + NADP+ <=> GDP-4-dehydro-6-deoxy-D-mannose + NADPH + H+ (R05692, EC 1.1.1.271). Catalysed by GDP-L-fucose synthase: 137286261.

## GDP-Man biosynthesis, Man => GDP-Man (module M01015, complete in this genome)
1) D-Mannose <=> D-Mannose 6-phosphate. ATP + D-Mannose <=> ADP + D-Mannose 6-phosphate (R01326, EC 2.7.1.1). Catalysed by hexokinase: 137266029, 137266031, 137286334.
2) D-Mannose 6-phosphate <=> D-Mannose 1-phosphate (R01818, EC 5.4.2.8). Catalysed by phosphomannomutase: 137284336.
3) D-Mannose 1-phosphate <=> GDP-mannose. Reaction R00885.

## Cholesterol biosynthesis, FPP => cholesterol (module M00101, partly present)
1) trans,trans-Farnesyl diphosphate <=> Presqualene diphosphate. 2 trans,trans-Farnesyl diphosphate <=> Diphosphate + Presqualene diphosphate (R00702, EC 2.5.1.21). Catalysed by farnesyl-diphosphate farnesyltransferase: 137277587.
2) Presqualene diphosphate <=> Squalene. Presqualene diphosphate + NADPH + H+ <=> Diphosphate + Squalene + NADP+ (R02872, EC 2.5.1.21). Catalysed by farnesyl-diphosphate farnesyltransferase: 137277587.
3) Squalene <=> (S)-2,3-Epoxysqualene. Reaction R02874.
4) (S)-2,3-Epoxysqualene <=> Lanosterol (R03199, EC 5.4.99.7). Catalysed by lanosterol synthase: 137255643.
5) Lanosterol <=> 4,4-Dimethyl-5alpha-cholesta-8,14,24-trien-3beta-ol. Lanosterol + 3 [Reduced NADPH---hemoprotein reductase] + 3 Oxygen <=> 4,4-Dimethyl-5alpha-cholesta-8,14,24-trien-3beta-ol + Formate + 3 [Oxidized NADPH---hemoprotein reductase] + 4 H2O (R05640, EC 1.14.14.154). Catalysed by sterol 14alpha-demethylase: 137256038.
6) 4,4-Dimethyl-5alpha-cholesta-8,14,24-trien-3beta-ol <=> 14-Demethyllanosterol. 14-Demethyllanosterol + NADP+ <=> 4,4-Dimethyl-5alpha-cholesta-8,14,24-trien-3beta-ol + NADPH + H+ (R05639, EC 1.3.1.70). Catalysed by Delta14-sterol reductase (lamin-B receptor): 137293597.
7) 14-Demethyllanosterol <=> 4alpha-Methylzymosterol-4-carboxylate. 14-Demethyllanosterol + 6 Ferrocytochrome b5 + 3 Oxygen + 6 H+ <=> 4alpha-Methylzymosterol-4-carboxylate + 6 Ferricytochrome b5 + 4 H2O (R07509, EC 1.14.18.9). Catalysed by methylsterol monooxygenase: 137299173.
8) 4alpha-Methylzymosterol-4-carboxylate <=> 3-Keto-4-methylzymosterol. 4alpha-Methylzymosterol-4-carboxylate + NADP+ <=> 3-Keto-4-methylzymosterol + NADPH + H+ + CO2 (R07494, EC 1.1.1.170). Catalysed by sterol-4alpha-carboxylate 3-dehydrogenase (decarboxylating): 137274429.
9) 3-Keto-4-methylzymosterol <=> 4alpha-Methylzymosterol. 3-Keto-4-methylzymosterol + NADPH + H+ <=> 4alpha-Methylzymosterol + NADP+ (R07495, EC 1.1.1.270). Catalysed by 17beta-estradiol 17-dehydrogenase / 3beta-hydroxysteroid 3-dehydrogenase: 137255940.
10) 4alpha-Methylzymosterol <=> 4alpha-Carboxy-5alpha-cholesta-8,24-dien-3beta-ol. 4alpha-Methylzymosterol + 6 Ferrocytochrome b5 + 3 Oxygen + 6 H+ <=> 4alpha-Carboxy-5alpha-cholesta-8,24-dien-3beta-ol + 6 Ferricytochrome b5 + 4 H2O (R12403, EC 1.14.18.9). Catalysed by methylsterol monooxygenase: 137299173.
11) 4alpha-Carboxy-5alpha-cholesta-8,24-dien-3beta-ol <=> Zymosterone. 4alpha-Carboxy-5alpha-cholesta-8,24-dien-3beta-ol + NADP+ <=> Zymosterone + NADPH + H+ + CO2 (R12404, EC 1.1.1.170). Catalysed by sterol-4alpha-carboxylate 3-dehydrogenase (decarboxylating): 137274429.
12) Zymosterone <=> Zymosterol. Zymosterone + NADPH + H+ <=> Zymosterol + NADP+ (R12405, EC 1.1.1.270). Catalysed by 17beta-estradiol 17-dehydrogenase / 3beta-hydroxysteroid 3-dehydrogenase: 137255940.
13) Zymosterol <=> 5alpha-Cholest-8-en-3beta-ol. Zymosterol + NADPH + H+ <=> 5alpha-Cholest-8-en-3beta-ol + NADP+ (R07498, EC 1.3.1.72). Catalysed by Delta24-sterol reductase: 137290633.
14) 5alpha-Cholest-8-en-3beta-ol <=> Lathosterol. Lathosterol <=> 5alpha-Cholest-8-en-3beta-ol (R03353, EC 5.3.3.5). Catalysed by cholestenol Delta-isomerase: 137296922.
15) Lathosterol <=> 7-Dehydrocholesterol. Lathosterol + 2 Ferrocytochrome b5 + Oxygen + 2 H+ <=> 7-Dehydrocholesterol + 2 Ferricytochrome b5 + 2 H2O (R07215, EC 1.14.19.20). Catalysed by Delta7-sterol 5-desaturase: 137287097.
16) 7-Dehydrocholesterol <=> Cholesterol. Cholesterol + NAD+ <=> 7-Dehydrocholesterol + NADH + H+ (R01451, EC 1.3.1.21). Catalysed by 7-dehydrocholesterol reductase: 137291510. Alternatively: Cholesterol + NADP+ <=> 7-Dehydrocholesterol + NADPH + H+ (R01456, EC 1.3.1.21). Catalysed by 7-dehydrocholesterol reductase: 137291510.

## O-glycan biosynthesis, mannose type (core M3) (module M00872, partly present)
1) Dolichyl phosphate D-mannose + [Protein]-L-serine <=> (Man)1 (Ser/Thr)1. Dolichyl phosphate D-mannose + [Protein]-L-serine <=> Dolichyl phosphate + G13027 (R07620, EC 2.4.1.109). Catalysed by dolichyl-phosphate-mannose-protein mannosyltransferase: 137273421, 137294227.
2) (Man)1 (Ser/Thr)1 <=> (GlcNAc)1 (Man)1 (Ser/Thr)1. UDP-N-acetyl-D-glucosamine + G13027 <=> UDP + G13087 (R11407, EC 2.4.1.312). Catalysed by protein O-mannose beta-1,4-N-acetylglucosaminyltransferase: 137258502.
3) (GlcNAc)1 (Man)1 (Ser/Thr)1 <=> O-mannose core M3. G13087 + UDP-N-acetyl-D-galactosamine <=> O-mannose core M3 + UDP (R12292, EC 2.4.1.313). Catalysed by beta-1,3-N-acetylgalactosaminyltransferase 2: 137294324.
4) O-mannose core M3 <=> Phospho-core M3. Reaction R12293.
5) New starting compound: CTP + D-Ribitol 5-phosphate <=> CDP-ribitol. CTP + D-Ribitol 5-phosphate <=> Diphosphate + CDP-ribitol (R02921, EC 2.7.7.40). Catalysed by D-ribitol-5-phosphate cytidylyltransferase: 137298023.
6) CDP-ribitol + Phospho-core M3 <=> (GalNAc)1 (GlcNAc)1 (Man)1 (Rib-ol)1 (P)2 (Ser/Thr)1. Phospho-core M3 + CDP-ribitol <=> G13093 + CMP (R12294, EC 2.7.8.-). Catalysed by fukutin: 137256459, 137259417, 137291208, 137291341.
7) (GalNAc)1 (GlcNAc)1 (Man)1 (Rib-ol)1 (P)2 (Ser/Thr)1 <=> (GalNAc)1 (GlcNAc)1 (Man)1 (Rib-ol)2 (P)3 (Ser/Thr)1. G13093 + CDP-ribitol <=> G13094 + CMP (R12295, EC 2.7.8.-). Catalysed by fukutin-related protein: 137277632.
8) (GalNAc)1 (GlcNAc)1 (Man)1 (Rib-ol)2 (P)3 (Ser/Thr)1 <=> (GalNAc)1 (GlcNAc)1 (Man)1 (Rib-ol)2 (Xyl)1 (P)3 (Ser/Thr)1. UDP-D-xylose + G13094 <=> UDP + G13095 (R12244, EC 2.4.2.61). Catalysed by alpha-dystroglycan beta1,4-xylosyltransferase: 137296179.
9) (GalNAc)1 (GlcNAc)1 (Man)1 (Rib-ol)2 (Xyl)1 (P)3 (Ser/Thr)1 <=> (GalNAc)1 (GlcA)1 (GlcNAc)1 (Man)1 (Rib-ol)2 (Xyl)1 (P)3 (Ser/Thr)1. G13095 + UDP-D-glucuronate <=> G13096 + UDP (R12296, EC 2.4.1.-). Catalysed by beta-1,4-glucuronyltransferase 1: 137293789.
10) (GalNAc)1 (GlcA)1 (GlcNAc)1 (Man)1 (Rib-ol)2 (Xyl)1 (P)3 (Ser/Thr)1 <=> (GalNAc)1 (GlcA)1 (GlcNAc)1 (Man)1 (Rib-ol)2 (Xyl)2 (P)3 (Ser/Thr)1. G13096 + UDP-D-xylose <=> G13097 + UDP (R12297, EC 2.4.2.-). Catalysed by glycosyltransferase-like protein LARGE: 137261646.
11) (GalNAc)1 (GlcA)1 (GlcNAc)1 (Man)1 (Rib-ol)2 (Xyl)2 (P)3 (Ser/Thr)1 <=> (GalNAc)1 (GlcA)2 (GlcNAc)1 (Man)1 (Rib-ol)2 (Xyl)2 (P)3 (Ser/Thr)1. G13097 + UDP-D-glucuronate <=> G13098 + UDP (R12298, EC 2.4.1.-). Catalysed by glycosyltransferase-like protein LARGE: 137261646.

## GPI-anchor biosynthesis, core oligosaccharide (module M00065, partly present)
1) 1-Phosphatidyl-D-myo-inositol <=> (GlcNAc)1 (Ino-P)1. UDP-N-acetyl-D-glucosamine + 1-Phosphatidyl-D-myo-inositol <=> UDP + G00143 (R05916, EC 2.4.1.198). Catalysed by phosphatidylinositol N-acetylglucosaminyltransferase subunit A: 137268294; phosphatidylinositol N-acetylglucosaminyltransferase subunit H: 137294147; phosphatidylinositol N-acetylglucosaminyltransferase subunit C: 137272561; phosphatidylinositol N-acetylglucosaminyltransferase subunit Q: 137284083; phosphatidylinositol N-acetylglucosaminyltransferase subunit P: 137268124; dolichol phosphate-mannose biosynthesis regulatory protein: 137273276.
2) (GlcNAc)1 (Ino-P)1 <=> (GlcN)1 (Ino-P)1. G00143 + H2O <=> G00144 + Acetate (R05917, EC 3.5.1.89). Catalysed by N-acetylglucosaminylphosphatidylinositol deacetylase: 137285436.
3) (GlcN)1 (Ino-P)1 <=> (GlcN)1 (Ino(acyl)-P)1. Reaction R05918.
4) (GlcN)1 (Ino(acyl)-P)1 <=> (GlcN)1 (Ino(acyl)-P)1 (Man)1. Dolichyl phosphate D-mannose + G00145 <=> Dolichyl phosphate + G00146 (R05919, EC 2.4.1.-). Catalysed by GPI mannosyltransferase 1 subunit M: 137257798; GPI mannosyltransferase 1 subunit X: 137284869.
